Transport reactions in Homo sapiens (part 13 of 15)
Subsystem of ecModel (SysBioChalmers/EnzymeConstrained_humanModels), a genome-scale metabolic model of Homo sapiens. It holds 3362 reactions and 349 genes.

- H+ [extracellular] + phenylpyruvate [extracellular] -> H+ [cytosol] + phenylpyruvate [cytosol]. Transport of Phenylpyruvate via Proton Symport, encoded by SLC16A7 or SLC16A3 or SLC16A1.
- H+ [cytosol] + phenylpyruvate [cytosol] -> H+ [extracellular] + phenylpyruvate [extracellular]. Transport of Phenylpyruvate via Proton Symport (reversible), encoded by SLC16A7 or SLC16A3 or SLC16A1.
- H+ [cytosol] + phenylpyruvate [cytosol] -> H+ [mitochondria] + phenylpyruvate [mitochondria]. Transport of Phenylpyruvate via Proton Symport, Mitochondrial (reversible), encoded by MPC1 and MPC2.
- H+ [mitochondria] + phenylpyruvate [mitochondria] -> H+ [cytosol] + phenylpyruvate [cytosol]. Transport of Phenylpyruvate via Proton Symport, Mitochondrial, encoded by MPC1 and MPC2.
- 2-Linoleoylglycerophosphocholine [extracellular] -> 2-Linoleoylglycerophosphocholine [cytosol]. Transport of 2-Linoleoylglycerophosphocholine, Vescicular, no gene assigned.
- ATP + H2O + 2-Linoleoylglycerophosphocholine -> pmet_PCHOL2LINL_HSABCt in the cytosol. Transport of 2-Linoleoylglycerophosphocholine (arm), encoded by ABCB4 or ATP8B1 or ATP8B2 or ABCA1 or ATP10A.
- 9.4162e-05 prot_P21439 [extracellular] + pmet_PCHOL2LINL_HSABCt [cytosol] -> ADP [cytosol] + H+ [cytosol] + Pi [cytosol] + 2-Linoleoylglycerophosphocholine [extracellular]. Transport of 2-Linoleoylglycerophosphocholine (No1), encoded by ABCB4.
- 2.1786e-06 prot_O43520 [extracellular] + pmet_PCHOL2LINL_HSABCt [cytosol] -> ADP [cytosol] + H+ [cytosol] + Pi [cytosol] + 2-Linoleoylglycerophosphocholine [extracellular]. Transport of 2-Linoleoylglycerophosphocholine (No2), encoded by ATP8B1.
- 2.1786e-06 prot_P98198 [extracellular] + pmet_PCHOL2LINL_HSABCt [cytosol] -> ADP [cytosol] + H+ [cytosol] + Pi [cytosol] + 2-Linoleoylglycerophosphocholine [extracellular]. Transport of 2-Linoleoylglycerophosphocholine (No3), encoded by ATP8B2.
- 9.4162e-05 prot_O95477 [extracellular] + pmet_PCHOL2LINL_HSABCt [cytosol] -> ADP [cytosol] + H+ [cytosol] + Pi [cytosol] + 2-Linoleoylglycerophosphocholine [extracellular]. Transport of 2-Linoleoylglycerophosphocholine (No4), encoded by ABCA1.
- 2.1786e-06 prot_O60312 [extracellular] + pmet_PCHOL2LINL_HSABCt [cytosol] -> ADP [cytosol] + H+ [cytosol] + Pi [cytosol] + 2-Linoleoylglycerophosphocholine [extracellular]. Transport of 2-Linoleoylglycerophosphocholine (No5), encoded by ATP10A.
- 2-Oleoylglycerophosphocholine [extracellular] -> 2-Oleoylglycerophosphocholine [cytosol]. Transport of 2-Oleoylglycerophosphocholine, Vescicular, no gene assigned.
- ATP + H2O + 2-Oleoylglycerophosphocholine -> pmet_PCHOL2OLE_HSABCt in the cytosol. Transport of 2-Oleoylglycerophosphocholine (arm), encoded by ABCB4 or ATP8B1 or ATP8B2 or ABCA1 or ATP10A.
- 9.4162e-05 prot_P21439 [extracellular] + pmet_PCHOL2OLE_HSABCt [cytosol] -> ADP [cytosol] + H+ [cytosol] + Pi [cytosol] + 2-Oleoylglycerophosphocholine [extracellular]. Transport of 2-Oleoylglycerophosphocholine (No1), encoded by ABCB4.
- 2.1786e-06 prot_O43520 [extracellular] + pmet_PCHOL2OLE_HSABCt [cytosol] -> ADP [cytosol] + H+ [cytosol] + Pi [cytosol] + 2-Oleoylglycerophosphocholine [extracellular]. Transport of 2-Oleoylglycerophosphocholine (No2), encoded by ATP8B1.
- 2.1786e-06 prot_P98198 [extracellular] + pmet_PCHOL2OLE_HSABCt [cytosol] -> ADP [cytosol] + H+ [cytosol] + Pi [cytosol] + 2-Oleoylglycerophosphocholine [extracellular]. Transport of 2-Oleoylglycerophosphocholine (No3), encoded by ATP8B2.
- 9.4162e-05 prot_O95477 [extracellular] + pmet_PCHOL2OLE_HSABCt [cytosol] -> ADP [cytosol] + H+ [cytosol] + Pi [cytosol] + 2-Oleoylglycerophosphocholine [extracellular]. Transport of 2-Oleoylglycerophosphocholine (No4), encoded by ABCA1.
- 2.1786e-06 prot_O60312 [extracellular] + pmet_PCHOL2OLE_HSABCt [cytosol] -> ADP [cytosol] + H+ [cytosol] + Pi [cytosol] + 2-Oleoylglycerophosphocholine [extracellular]. Transport of 2-Oleoylglycerophosphocholine (No5), encoded by ATP10A.
- 2-Stearoylglycerophosphocholine [extracellular] -> 2-Stearoylglycerophosphocholine [cytosol]. Transport of 2-Stearoylglycerophosphocholine, Vescicular, no gene assigned.
- ATP + H2O + 2-Stearoylglycerophosphocholine -> pmet_PCHOL2STE_HSABCt in the cytosol. Transport of 2-Stearoylglycerophosphocholine (arm), encoded by ABCB4 or ATP8B1 or ATP8B2 or ABCA1 or ATP10A.
- 9.4162e-05 prot_P21439 [extracellular] + pmet_PCHOL2STE_HSABCt [cytosol] -> ADP [cytosol] + H+ [cytosol] + Pi [cytosol] + 2-Stearoylglycerophosphocholine [extracellular]. Transport of 2-Stearoylglycerophosphocholine (No1), encoded by ABCB4.
- 2.1786e-06 prot_O43520 [extracellular] + pmet_PCHOL2STE_HSABCt [cytosol] -> ADP [cytosol] + H+ [cytosol] + Pi [cytosol] + 2-Stearoylglycerophosphocholine [extracellular]. Transport of 2-Stearoylglycerophosphocholine (No2), encoded by ATP8B1.
- 2.1786e-06 prot_P98198 [extracellular] + pmet_PCHOL2STE_HSABCt [cytosol] -> ADP [cytosol] + H+ [cytosol] + Pi [cytosol] + 2-Stearoylglycerophosphocholine [extracellular]. Transport of 2-Stearoylglycerophosphocholine (No3), encoded by ATP8B2.
- 9.4162e-05 prot_O95477 [extracellular] + pmet_PCHOL2STE_HSABCt [cytosol] -> ADP [cytosol] + H+ [cytosol] + Pi [cytosol] + 2-Stearoylglycerophosphocholine [extracellular]. Transport of 2-Stearoylglycerophosphocholine (No4), encoded by ABCA1.
- 2.1786e-06 prot_O60312 [extracellular] + pmet_PCHOL2STE_HSABCt [cytosol] -> ADP [cytosol] + H+ [cytosol] + Pi [cytosol] + 2-Stearoylglycerophosphocholine [extracellular]. Transport of 2-Stearoylglycerophosphocholine (No5), encoded by ATP10A.
- 1-Arachidonoyl-Glycero-3-Phosphocholine [extracellular] -> 1-Arachidonoyl-Glycero-3-Phosphocholine [cytosol]. Transport of 1-Arachidonoyl-Glycero-3-Phosphocholine, Vescicular, no gene assigned.
- ATP + H2O + 1-Arachidonoyl-Glycero-3-Phosphocholine -> pmet_PCHOLAR_HSABCt in the cytosol. Transport of 1-Arachidonoyl-Glycero-3-Phosphocholine (arm), encoded by ABCB4 or ATP8B1 or ATP8B2 or ABCA1 or ATP10A.
- 9.4162e-05 prot_P21439 [extracellular] + pmet_PCHOLAR_HSABCt [cytosol] -> ADP [cytosol] + H+ [cytosol] + Pi [cytosol] + 1-Arachidonoyl-Glycero-3-Phosphocholine [extracellular]. Transport of 1-Arachidonoyl-Glycero-3-Phosphocholine (No1), encoded by ABCB4.
- 2.1786e-06 prot_O43520 [extracellular] + pmet_PCHOLAR_HSABCt [cytosol] -> ADP [cytosol] + H+ [cytosol] + Pi [cytosol] + 1-Arachidonoyl-Glycero-3-Phosphocholine [extracellular]. Transport of 1-Arachidonoyl-Glycero-3-Phosphocholine (No2), encoded by ATP8B1.
- 2.1786e-06 prot_P98198 [extracellular] + pmet_PCHOLAR_HSABCt [cytosol] -> ADP [cytosol] + H+ [cytosol] + Pi [cytosol] + 1-Arachidonoyl-Glycero-3-Phosphocholine [extracellular]. Transport of 1-Arachidonoyl-Glycero-3-Phosphocholine (No3), encoded by ATP8B2.
- 9.4162e-05 prot_O95477 [extracellular] + pmet_PCHOLAR_HSABCt [cytosol] -> ADP [cytosol] + H+ [cytosol] + Pi [cytosol] + 1-Arachidonoyl-Glycero-3-Phosphocholine [extracellular]. Transport of 1-Arachidonoyl-Glycero-3-Phosphocholine (No4), encoded by ABCA1.
- 2.1786e-06 prot_O60312 [extracellular] + pmet_PCHOLAR_HSABCt [cytosol] -> ADP [cytosol] + H+ [cytosol] + Pi [cytosol] + 1-Arachidonoyl-Glycero-3-Phosphocholine [extracellular]. Transport of 1-Arachidonoyl-Glycero-3-Phosphocholine (No5), encoded by ATP10A.
- 1-Docosahexaenoylglycerophosphocholine [extracellular] -> 1-Docosahexaenoylglycerophosphocholine [cytosol]. Transport of 1-Docosahexaenoylglycerophosphocholine, Vescicular, no gene assigned.
- ATP + H2O + 1-Docosahexaenoylglycerophosphocholine -> pmet_PCHOLDOC_HSABCt in the cytosol. Transport of 1-Docosahexaenoylglycerophosphocholine (arm), encoded by ABCB4 or ATP8B1 or ATP8B2 or ABCA1 or ATP10A.
- 9.4162e-05 prot_P21439 [extracellular] + pmet_PCHOLDOC_HSABCt [cytosol] -> ADP [cytosol] + H+ [cytosol] + Pi [cytosol] + 1-Docosahexaenoylglycerophosphocholine [extracellular]. Transport of 1-Docosahexaenoylglycerophosphocholine (No1), encoded by ABCB4.
- 2.1786e-06 prot_O43520 [extracellular] + pmet_PCHOLDOC_HSABCt [cytosol] -> ADP [cytosol] + H+ [cytosol] + Pi [cytosol] + 1-Docosahexaenoylglycerophosphocholine [extracellular]. Transport of 1-Docosahexaenoylglycerophosphocholine (No2), encoded by ATP8B1.
- 2.1786e-06 prot_P98198 [extracellular] + pmet_PCHOLDOC_HSABCt [cytosol] -> ADP [cytosol] + H+ [cytosol] + Pi [cytosol] + 1-Docosahexaenoylglycerophosphocholine [extracellular]. Transport of 1-Docosahexaenoylglycerophosphocholine (No3), encoded by ATP8B2.
- 9.4162e-05 prot_O95477 [extracellular] + pmet_PCHOLDOC_HSABCt [cytosol] -> ADP [cytosol] + H+ [cytosol] + Pi [cytosol] + 1-Docosahexaenoylglycerophosphocholine [extracellular]. Transport of 1-Docosahexaenoylglycerophosphocholine (No4), encoded by ABCA1.
- 2.1786e-06 prot_O60312 [extracellular] + pmet_PCHOLDOC_HSABCt [cytosol] -> ADP [cytosol] + H+ [cytosol] + Pi [cytosol] + 1-Docosahexaenoylglycerophosphocholine [extracellular]. Transport of 1-Docosahexaenoylglycerophosphocholine (No5), encoded by ATP10A.
- 1-Eicosadienoylglycerophosphocholine (Delta 11,14) [extracellular] -> 1-Eicosadienoylglycerophosphocholine (Delta 11,14) [cytosol]. Transport of 1-Eicosadienoylglycerophosphocholine (Delta 11, 14), Vescicular, no gene assigned.
- ATP + H2O + 1-Eicosadienoylglycerophosphocholine (Delta 11,14) -> pmet_PCHOLEIC_HSABCt in the cytosol. Transport of 1-Eicosadienoylglycerophosphocholine (Delta 11, 14) (arm), encoded by ABCB4 or ATP8B1 or ATP8B2 or ABCA1 or ATP10A.
- 9.4162e-05 prot_P21439 [extracellular] + pmet_PCHOLEIC_HSABCt [cytosol] -> ADP [cytosol] + H+ [cytosol] + Pi [cytosol] + 1-Eicosadienoylglycerophosphocholine (Delta 11,14) [extracellular]. Transport of 1-Eicosadienoylglycerophosphocholine (Delta 11, 14) (No1), encoded by ABCB4.
- 2.1786e-06 prot_O43520 [extracellular] + pmet_PCHOLEIC_HSABCt [cytosol] -> ADP [cytosol] + H+ [cytosol] + Pi [cytosol] + 1-Eicosadienoylglycerophosphocholine (Delta 11,14) [extracellular]. Transport of 1-Eicosadienoylglycerophosphocholine (Delta 11, 14) (No2), encoded by ATP8B1.
- 2.1786e-06 prot_P98198 [extracellular] + pmet_PCHOLEIC_HSABCt [cytosol] -> ADP [cytosol] + H+ [cytosol] + Pi [cytosol] + 1-Eicosadienoylglycerophosphocholine (Delta 11,14) [extracellular]. Transport of 1-Eicosadienoylglycerophosphocholine (Delta 11, 14) (No3), encoded by ATP8B2.
- 9.4162e-05 prot_O95477 [extracellular] + pmet_PCHOLEIC_HSABCt [cytosol] -> ADP [cytosol] + H+ [cytosol] + Pi [cytosol] + 1-Eicosadienoylglycerophosphocholine (Delta 11,14) [extracellular]. Transport of 1-Eicosadienoylglycerophosphocholine (Delta 11, 14) (No4), encoded by ABCA1.
- 2.1786e-06 prot_O60312 [extracellular] + pmet_PCHOLEIC_HSABCt [cytosol] -> ADP [cytosol] + H+ [cytosol] + Pi [cytosol] + 1-Eicosadienoylglycerophosphocholine (Delta 11,14) [extracellular]. Transport of 1-Eicosadienoylglycerophosphocholine (Delta 11, 14) (No5), encoded by ATP10A.
- 1-Eicosatrienoylglycerophosphocholine (Delta 11, 14, 17) [extracellular] -> 1-Eicosatrienoylglycerophosphocholine (Delta 11, 14, 17) [cytosol]. Transport of 1-Eicosatrienoylglycerophosphocholine (Delta 11, 14, 17), Vescicular, no gene assigned.
- ATP + H2O + 1-Eicosatrienoylglycerophosphocholine (Delta 11, 14, 17) -> pmet_PCHOLET_HSABCt in the cytosol. Transport of 1-Eicosatrienoylglycerophosphocholine (Delta 11, 14, 17) (arm), encoded by ABCB4 or ATP8B1 or ATP8B2 or ABCA1 or ATP10A.
- 9.4162e-05 prot_P21439 [extracellular] + pmet_PCHOLET_HSABCt [cytosol] -> ADP [cytosol] + H+ [cytosol] + Pi [cytosol] + 1-Eicosatrienoylglycerophosphocholine (Delta 11, 14, 17) [extracellular]. Transport of 1-Eicosatrienoylglycerophosphocholine (Delta 11, 14, 17) (No1), encoded by ABCB4.
- 2.1786e-06 prot_O43520 [extracellular] + pmet_PCHOLET_HSABCt [cytosol] -> ADP [cytosol] + H+ [cytosol] + Pi [cytosol] + 1-Eicosatrienoylglycerophosphocholine (Delta 11, 14, 17) [extracellular]. Transport of 1-Eicosatrienoylglycerophosphocholine (Delta 11, 14, 17) (No2), encoded by ATP8B1.
- 2.1786e-06 prot_P98198 [extracellular] + pmet_PCHOLET_HSABCt [cytosol] -> ADP [cytosol] + H+ [cytosol] + Pi [cytosol] + 1-Eicosatrienoylglycerophosphocholine (Delta 11, 14, 17) [extracellular]. Transport of 1-Eicosatrienoylglycerophosphocholine (Delta 11, 14, 17) (No3), encoded by ATP8B2.
- 9.4162e-05 prot_O95477 [extracellular] + pmet_PCHOLET_HSABCt [cytosol] -> ADP [cytosol] + H+ [cytosol] + Pi [cytosol] + 1-Eicosatrienoylglycerophosphocholine (Delta 11, 14, 17) [extracellular]. Transport of 1-Eicosatrienoylglycerophosphocholine (Delta 11, 14, 17) (No4), encoded by ABCA1.
- 2.1786e-06 prot_O60312 [extracellular] + pmet_PCHOLET_HSABCt [cytosol] -> ADP [cytosol] + H+ [cytosol] + Pi [cytosol] + 1-Eicosatrienoylglycerophosphocholine (Delta 11, 14, 17) [extracellular]. Transport of 1-Eicosatrienoylglycerophosphocholine (Delta 11, 14, 17) (No5), encoded by ATP10A.
- 1-Heptadecanoylglycerophosphocholine [extracellular] -> 1-Heptadecanoylglycerophosphocholine [cytosol]. Transport of 1-Heptadecanoylglycerophosphocholine, Vescicular, no gene assigned.
- ATP + H2O + 1-Heptadecanoylglycerophosphocholine -> pmet_PCHOLHEP_HSABCt in the cytosol. Transport of 1-Heptadecanoylglycerophosphocholine (arm), encoded by ABCB4 or ATP8B1 or ATP8B2 or ABCA1 or ATP10A.
- 9.4162e-05 prot_P21439 [extracellular] + pmet_PCHOLHEP_HSABCt [cytosol] -> ADP [cytosol] + H+ [cytosol] + Pi [cytosol] + 1-Heptadecanoylglycerophosphocholine [extracellular]. Transport of 1-Heptadecanoylglycerophosphocholine (No1), encoded by ABCB4.
- 2.1786e-06 prot_O43520 [extracellular] + pmet_PCHOLHEP_HSABCt [cytosol] -> ADP [cytosol] + H+ [cytosol] + Pi [cytosol] + 1-Heptadecanoylglycerophosphocholine [extracellular]. Transport of 1-Heptadecanoylglycerophosphocholine (No2), encoded by ATP8B1.
- 2.1786e-06 prot_P98198 [extracellular] + pmet_PCHOLHEP_HSABCt [cytosol] -> ADP [cytosol] + H+ [cytosol] + Pi [cytosol] + 1-Heptadecanoylglycerophosphocholine [extracellular]. Transport of 1-Heptadecanoylglycerophosphocholine (No3), encoded by ATP8B2.
- 9.4162e-05 prot_O95477 [extracellular] + pmet_PCHOLHEP_HSABCt [cytosol] -> ADP [cytosol] + H+ [cytosol] + Pi [cytosol] + 1-Heptadecanoylglycerophosphocholine [extracellular]. Transport of 1-Heptadecanoylglycerophosphocholine (No4), encoded by ABCA1.
- 2.1786e-06 prot_O60312 [extracellular] + pmet_PCHOLHEP_HSABCt [cytosol] -> ADP [cytosol] + H+ [cytosol] + Pi [cytosol] + 1-Heptadecanoylglycerophosphocholine [extracellular]. Transport of 1-Heptadecanoylglycerophosphocholine (No5), encoded by ATP10A.
- 1-Linoleoylglycerophosphocholine (Delta 9,12) [extracellular] -> 1-Linoleoylglycerophosphocholine (Delta 9,12) [cytosol]. Transport of 1-Linoleoylglycerophosphocholine (Delta 9, 12), Vescicular (EC 3.6.3.44, 3.6.3.1), no gene assigned.
- ATP + H2O + 1-Linoleoylglycerophosphocholine (Delta 9,12) -> pmet_PCHOLLINL_HSABCt in the cytosol. Transport of 1-Linoleoylglycerophosphocholine (Delta 9, 12) (arm), encoded by ABCB4 or ATP8B1 or ATP8B2 or ABCA1 or ATP10A.
- 9.4162e-05 prot_P21439 [extracellular] + pmet_PCHOLLINL_HSABCt [cytosol] -> ADP [cytosol] + H+ [cytosol] + Pi [cytosol] + 1-Linoleoylglycerophosphocholine (Delta 9,12) [extracellular]. Transport of 1-Linoleoylglycerophosphocholine (Delta 9, 12) (No1), encoded by ABCB4.
- 2.1786e-06 prot_O43520 [extracellular] + pmet_PCHOLLINL_HSABCt [cytosol] -> ADP [cytosol] + H+ [cytosol] + Pi [cytosol] + 1-Linoleoylglycerophosphocholine (Delta 9,12) [extracellular]. Transport of 1-Linoleoylglycerophosphocholine (Delta 9, 12) (No2), encoded by ATP8B1.
- 2.1786e-06 prot_P98198 [extracellular] + pmet_PCHOLLINL_HSABCt [cytosol] -> ADP [cytosol] + H+ [cytosol] + Pi [cytosol] + 1-Linoleoylglycerophosphocholine (Delta 9,12) [extracellular]. Transport of 1-Linoleoylglycerophosphocholine (Delta 9, 12) (No3), encoded by ATP8B2.
- 9.4162e-05 prot_O95477 [extracellular] + pmet_PCHOLLINL_HSABCt [cytosol] -> ADP [cytosol] + H+ [cytosol] + Pi [cytosol] + 1-Linoleoylglycerophosphocholine (Delta 9,12) [extracellular]. Transport of 1-Linoleoylglycerophosphocholine (Delta 9, 12) (No4), encoded by ABCA1.
- 2.1786e-06 prot_O60312 [extracellular] + pmet_PCHOLLINL_HSABCt [cytosol] -> ADP [cytosol] + H+ [cytosol] + Pi [cytosol] + 1-Linoleoylglycerophosphocholine (Delta 9,12) [extracellular]. Transport of 1-Linoleoylglycerophosphocholine (Delta 9, 12) (No5), encoded by ATP10A.
- 1-Myristoylglycerophosphocholine [extracellular] -> 1-Myristoylglycerophosphocholine [cytosol]. Transport of 1-Myristoylglycerophosphocholine, Vescicular, no gene assigned.
- ATP + H2O + 1-Myristoylglycerophosphocholine -> pmet_PCHOLMYR_HsABCt in the cytosol. Transport of 1-Myristoylglycerophosphocholine (arm), encoded by ABCB4 or ATP8B1 or ATP8B2 or ABCA1 or ATP10A.
- 9.4162e-05 prot_P21439 [extracellular] + pmet_PCHOLMYR_HsABCt [cytosol] -> ADP [cytosol] + H+ [cytosol] + Pi [cytosol] + 1-Myristoylglycerophosphocholine [extracellular]. Transport of 1-Myristoylglycerophosphocholine (No1), encoded by ABCB4.
- 2.1786e-06 prot_O43520 [extracellular] + pmet_PCHOLMYR_HsABCt [cytosol] -> ADP [cytosol] + H+ [cytosol] + Pi [cytosol] + 1-Myristoylglycerophosphocholine [extracellular]. Transport of 1-Myristoylglycerophosphocholine (No2), encoded by ATP8B1.
- 2.1786e-06 prot_P98198 [extracellular] + pmet_PCHOLMYR_HsABCt [cytosol] -> ADP [cytosol] + H+ [cytosol] + Pi [cytosol] + 1-Myristoylglycerophosphocholine [extracellular]. Transport of 1-Myristoylglycerophosphocholine (No3), encoded by ATP8B2.
- 9.4162e-05 prot_O95477 [extracellular] + pmet_PCHOLMYR_HsABCt [cytosol] -> ADP [cytosol] + H+ [cytosol] + Pi [cytosol] + 1-Myristoylglycerophosphocholine [extracellular]. Transport of 1-Myristoylglycerophosphocholine (No4), encoded by ABCA1.
- 2.1786e-06 prot_O60312 [extracellular] + pmet_PCHOLMYR_HsABCt [cytosol] -> ADP [cytosol] + H+ [cytosol] + Pi [cytosol] + 1-Myristoylglycerophosphocholine [extracellular]. Transport of 1-Myristoylglycerophosphocholine (No5), encoded by ATP10A.
- 1-Pentadecanoylglycerophosphocholine, Sn1-Lpc (15:0) [extracellular] -> 1-Pentadecanoylglycerophosphocholine, Sn1-Lpc (15:0) [cytosol]. Transport of 1-Pentadecanoylglycerophosphocholine, Sn1-Lpc (15:0), Vescicular, no gene assigned.
- ATP + H2O + 1-Pentadecanoylglycerophosphocholine, Sn1-Lpc (15:0) -> pmet_PCHOLN15_HSABCt in the cytosol. Transport of 1-Pentadecanoylglycerophosphocholine, Sn1-Lpc (15:0) (arm), encoded by ABCB4 or ATP8B1 or ATP8B2 or ABCA1 or ATP10A.
- 9.4162e-05 prot_P21439 [extracellular] + pmet_PCHOLN15_HSABCt [cytosol] -> ADP [cytosol] + H+ [cytosol] + Pi [cytosol] + 1-Pentadecanoylglycerophosphocholine, Sn1-Lpc (15:0) [extracellular]. Transport of 1-Pentadecanoylglycerophosphocholine, Sn1-Lpc (15:0) (No1), encoded by ABCB4.
- 2.1786e-06 prot_O43520 [extracellular] + pmet_PCHOLN15_HSABCt [cytosol] -> ADP [cytosol] + H+ [cytosol] + Pi [cytosol] + 1-Pentadecanoylglycerophosphocholine, Sn1-Lpc (15:0) [extracellular]. Transport of 1-Pentadecanoylglycerophosphocholine, Sn1-Lpc (15:0) (No2), encoded by ATP8B1.
- 2.1786e-06 prot_P98198 [extracellular] + pmet_PCHOLN15_HSABCt [cytosol] -> ADP [cytosol] + H+ [cytosol] + Pi [cytosol] + 1-Pentadecanoylglycerophosphocholine, Sn1-Lpc (15:0) [extracellular]. Transport of 1-Pentadecanoylglycerophosphocholine, Sn1-Lpc (15:0) (No3), encoded by ATP8B2.
- 9.4162e-05 prot_O95477 [extracellular] + pmet_PCHOLN15_HSABCt [cytosol] -> ADP [cytosol] + H+ [cytosol] + Pi [cytosol] + 1-Pentadecanoylglycerophosphocholine, Sn1-Lpc (15:0) [extracellular]. Transport of 1-Pentadecanoylglycerophosphocholine, Sn1-Lpc (15:0) (No4), encoded by ABCA1.
- 2.1786e-06 prot_O60312 [extracellular] + pmet_PCHOLN15_HSABCt [cytosol] -> ADP [cytosol] + H+ [cytosol] + Pi [cytosol] + 1-Pentadecanoylglycerophosphocholine, Sn1-Lpc (15:0) [extracellular]. Transport of 1-Pentadecanoylglycerophosphocholine, Sn1-Lpc (15:0) (No5), encoded by ATP10A.
- 1-Octadeca-Trienoylglycerophosphocholine, Sn1-Lpc (18:3, Delta 9, 12, 15) [extracellular] -> 1-Octadeca-Trienoylglycerophosphocholine, Sn1-Lpc (18:3, Delta 9, 12, 15) [cytosol]. Transport of 1-Octadeca-Trienoylglycerophosphocholine, Sn1-Lpc (18:3, Delta 9, 12, 15), Vescicular, no gene assigned.
- ATP + H2O + 1-Octadeca-Trienoylglycerophosphocholine, Sn1-Lpc (18:3, Delta 9, 12, 15) -> pmet_PCHOLN183_HSABCt in the cytosol. Transport of 1-Octadeca-Trienoylglycerophosphocholine, Sn1-Lpc (18:3, Delta 9, 12, 15) (arm), encoded by ABCB4 or ATP8B1 or ATP8B2 or ABCA1 or ATP10A.
- 9.4162e-05 prot_P21439 [extracellular] + pmet_PCHOLN183_HSABCt [cytosol] -> ADP [cytosol] + H+ [cytosol] + Pi [cytosol] + 1-Octadeca-Trienoylglycerophosphocholine, Sn1-Lpc (18:3, Delta 9, 12, 15) [extracellular]. Transport of 1-Octadeca-Trienoylglycerophosphocholine, Sn1-Lpc (18:3, Delta 9, 12, 15) (No1), encoded by ABCB4.
- 2.1786e-06 prot_O43520 [extracellular] + pmet_PCHOLN183_HSABCt [cytosol] -> ADP [cytosol] + H+ [cytosol] + Pi [cytosol] + 1-Octadeca-Trienoylglycerophosphocholine, Sn1-Lpc (18:3, Delta 9, 12, 15) [extracellular]. Transport of 1-Octadeca-Trienoylglycerophosphocholine, Sn1-Lpc (18:3, Delta 9, 12, 15) (No2), encoded by ATP8B1.
- 2.1786e-06 prot_P98198 [extracellular] + pmet_PCHOLN183_HSABCt [cytosol] -> ADP [cytosol] + H+ [cytosol] + Pi [cytosol] + 1-Octadeca-Trienoylglycerophosphocholine, Sn1-Lpc (18:3, Delta 9, 12, 15) [extracellular]. Transport of 1-Octadeca-Trienoylglycerophosphocholine, Sn1-Lpc (18:3, Delta 9, 12, 15) (No3), encoded by ATP8B2.
- 9.4162e-05 prot_O95477 [extracellular] + pmet_PCHOLN183_HSABCt [cytosol] -> ADP [cytosol] + H+ [cytosol] + Pi [cytosol] + 1-Octadeca-Trienoylglycerophosphocholine, Sn1-Lpc (18:3, Delta 9, 12, 15) [extracellular]. Transport of 1-Octadeca-Trienoylglycerophosphocholine, Sn1-Lpc (18:3, Delta 9, 12, 15) (No4), encoded by ABCA1.
- 2.1786e-06 prot_O60312 [extracellular] + pmet_PCHOLN183_HSABCt [cytosol] -> ADP [cytosol] + H+ [cytosol] + Pi [cytosol] + 1-Octadeca-Trienoylglycerophosphocholine, Sn1-Lpc (18:3, Delta 9, 12, 15) [extracellular]. Transport of 1-Octadeca-Trienoylglycerophosphocholine, Sn1-Lpc (18:3, Delta 9, 12, 15) (No5), encoded by ATP10A.
- 1-Octadeca-Trienoylglycerophosphocholine, Sn1-Lpc (18:3, Delta 6, 9, 12) [extracellular] -> 1-Octadeca-Trienoylglycerophosphocholine, Sn1-Lpc (18:3, Delta 6, 9, 12) [cytosol]. Transport of 1-Octadeca-Trienoylglycerophosphocholine, Sn1-Lpc (18:3, Delta 6, 9, 12), Vescicular, no gene assigned.
- ATP + H2O + 1-Octadeca-Trienoylglycerophosphocholine, Sn1-Lpc (18:3, Delta 6, 9, 12) -> pmet_PCHOLN1836_HSABCt in the cytosol. Transport of 1-Octadeca-Trienoylglycerophosphocholine, Sn1-Lpc (18:3, Delta 6, 9, 12) (arm), encoded by ABCB4 or ATP8B1 or ATP8B2 or ABCA1 or ATP10A.
- 9.4162e-05 prot_P21439 [extracellular] + pmet_PCHOLN1836_HSABCt [cytosol] -> ADP [cytosol] + H+ [cytosol] + Pi [cytosol] + 1-Octadeca-Trienoylglycerophosphocholine, Sn1-Lpc (18:3, Delta 6, 9, 12) [extracellular]. Transport of 1-Octadeca-Trienoylglycerophosphocholine, Sn1-Lpc (18:3, Delta 6, 9, 12) (No1), encoded by ABCB4.
- 2.1786e-06 prot_O43520 [extracellular] + pmet_PCHOLN1836_HSABCt [cytosol] -> ADP [cytosol] + H+ [cytosol] + Pi [cytosol] + 1-Octadeca-Trienoylglycerophosphocholine, Sn1-Lpc (18:3, Delta 6, 9, 12) [extracellular]. Transport of 1-Octadeca-Trienoylglycerophosphocholine, Sn1-Lpc (18:3, Delta 6, 9, 12) (No2), encoded by ATP8B1.
- 2.1786e-06 prot_P98198 [extracellular] + pmet_PCHOLN1836_HSABCt [cytosol] -> ADP [cytosol] + H+ [cytosol] + Pi [cytosol] + 1-Octadeca-Trienoylglycerophosphocholine, Sn1-Lpc (18:3, Delta 6, 9, 12) [extracellular]. Transport of 1-Octadeca-Trienoylglycerophosphocholine, Sn1-Lpc (18:3, Delta 6, 9, 12) (No3), encoded by ATP8B2.
- 9.4162e-05 prot_O95477 [extracellular] + pmet_PCHOLN1836_HSABCt [cytosol] -> ADP [cytosol] + H+ [cytosol] + Pi [cytosol] + 1-Octadeca-Trienoylglycerophosphocholine, Sn1-Lpc (18:3, Delta 6, 9, 12) [extracellular]. Transport of 1-Octadeca-Trienoylglycerophosphocholine, Sn1-Lpc (18:3, Delta 6, 9, 12) (No4), encoded by ABCA1.
- 2.1786e-06 prot_O60312 [extracellular] + pmet_PCHOLN1836_HSABCt [cytosol] -> ADP [cytosol] + H+ [cytosol] + Pi [cytosol] + 1-Octadeca-Trienoylglycerophosphocholine, Sn1-Lpc (18:3, Delta 6, 9, 12) [extracellular]. Transport of 1-Octadeca-Trienoylglycerophosphocholine, Sn1-Lpc (18:3, Delta 6, 9, 12) (No5), encoded by ATP10A.
- 1-Nonadecanoylglycerophosphocholine, Sn1-Lpc (19:0) [extracellular] -> 1-Nonadecanoylglycerophosphocholine, Sn1-Lpc (19:0) [cytosol]. Transport of 1-NoNADecanoylglycerophosphocholine, Sn1-Lpc (19:0), Vescicular (EC 3.6.3.44, 3.6.3.1), no gene assigned.
- ATP + H2O + 1-Nonadecanoylglycerophosphocholine, Sn1-Lpc (19:0) -> pmet_PCHOLN19_HSABCt in the cytosol. Transport of 1-NoNADecanoylglycerophosphocholine, Sn1-Lpc (19:0) (arm), encoded by ABCB4 or ATP8B1 or ATP8B2 or ABCA1 or ATP10A.
- 9.4162e-05 prot_P21439 [extracellular] + pmet_PCHOLN19_HSABCt [cytosol] -> ADP [cytosol] + H+ [cytosol] + Pi [cytosol] + 1-Nonadecanoylglycerophosphocholine, Sn1-Lpc (19:0) [extracellular]. Transport of 1-NoNADecanoylglycerophosphocholine, Sn1-Lpc (19:0) (No1), encoded by ABCB4.
- 2.1786e-06 prot_O43520 [extracellular] + pmet_PCHOLN19_HSABCt [cytosol] -> ADP [cytosol] + H+ [cytosol] + Pi [cytosol] + 1-Nonadecanoylglycerophosphocholine, Sn1-Lpc (19:0) [extracellular]. Transport of 1-NoNADecanoylglycerophosphocholine, Sn1-Lpc (19:0) (No2), encoded by ATP8B1.
- 2.1786e-06 prot_P98198 [extracellular] + pmet_PCHOLN19_HSABCt [cytosol] -> ADP [cytosol] + H+ [cytosol] + Pi [cytosol] + 1-Nonadecanoylglycerophosphocholine, Sn1-Lpc (19:0) [extracellular]. Transport of 1-NoNADecanoylglycerophosphocholine, Sn1-Lpc (19:0) (No3), encoded by ATP8B2.
- 9.4162e-05 prot_O95477 [extracellular] + pmet_PCHOLN19_HSABCt [cytosol] -> ADP [cytosol] + H+ [cytosol] + Pi [cytosol] + 1-Nonadecanoylglycerophosphocholine, Sn1-Lpc (19:0) [extracellular]. Transport of 1-NoNADecanoylglycerophosphocholine, Sn1-Lpc (19:0) (No4), encoded by ABCA1.
- 2.1786e-06 prot_O60312 [extracellular] + pmet_PCHOLN19_HSABCt [cytosol] -> ADP [cytosol] + H+ [cytosol] + Pi [cytosol] + 1-Nonadecanoylglycerophosphocholine, Sn1-Lpc (19:0) [extracellular]. Transport of 1-NoNADecanoylglycerophosphocholine, Sn1-Lpc (19:0) (No5), encoded by ATP10A.
- 1-Eicosenoylglycerophosphocholine (Delta 11) ,Sn1-Lpc (20:1) [extracellular] -> 1-Eicosenoylglycerophosphocholine (Delta 11) ,Sn1-Lpc (20:1) [cytosol]. Transport of 1-Eicosenoylglycerophosphocholine (Delta 11) , Sn1-Lpc (20:1), Vescicular (EC 3.6.3.44, 3.6.3.1), no gene assigned.
- ATP + H2O + 1-Eicosenoylglycerophosphocholine (Delta 11) ,Sn1-Lpc (20:1) -> pmet_PCHOLN201_HSABCt in the cytosol. Transport of 1-Eicosenoylglycerophosphocholine (Delta 11) , Sn1-Lpc (20:1) (arm), encoded by ABCB4 or ATP8B1 or ATP8B2 or ABCA1 or ATP10A.
- 9.4162e-05 prot_P21439 [extracellular] + pmet_PCHOLN201_HSABCt [cytosol] -> ADP [cytosol] + H+ [cytosol] + Pi [cytosol] + 1-Eicosenoylglycerophosphocholine (Delta 11) ,Sn1-Lpc (20:1) [extracellular]. Transport of 1-Eicosenoylglycerophosphocholine (Delta 11) , Sn1-Lpc (20:1) (No1), encoded by ABCB4.
- 2.1786e-06 prot_O43520 [extracellular] + pmet_PCHOLN201_HSABCt [cytosol] -> ADP [cytosol] + H+ [cytosol] + Pi [cytosol] + 1-Eicosenoylglycerophosphocholine (Delta 11) ,Sn1-Lpc (20:1) [extracellular]. Transport of 1-Eicosenoylglycerophosphocholine (Delta 11) , Sn1-Lpc (20:1) (No2), encoded by ATP8B1.
- 2.1786e-06 prot_P98198 [extracellular] + pmet_PCHOLN201_HSABCt [cytosol] -> ADP [cytosol] + H+ [cytosol] + Pi [cytosol] + 1-Eicosenoylglycerophosphocholine (Delta 11) ,Sn1-Lpc (20:1) [extracellular]. Transport of 1-Eicosenoylglycerophosphocholine (Delta 11) , Sn1-Lpc (20:1) (No3), encoded by ATP8B2.
- 9.4162e-05 prot_O95477 [extracellular] + pmet_PCHOLN201_HSABCt [cytosol] -> ADP [cytosol] + H+ [cytosol] + Pi [cytosol] + 1-Eicosenoylglycerophosphocholine (Delta 11) ,Sn1-Lpc (20:1) [extracellular]. Transport of 1-Eicosenoylglycerophosphocholine (Delta 11) , Sn1-Lpc (20:1) (No4), encoded by ABCA1.
- 2.1786e-06 prot_O60312 [extracellular] + pmet_PCHOLN201_HSABCt [cytosol] -> ADP [cytosol] + H+ [cytosol] + Pi [cytosol] + 1-Eicosenoylglycerophosphocholine (Delta 11) ,Sn1-Lpc (20:1) [extracellular]. Transport of 1-Eicosenoylglycerophosphocholine (Delta 11) , Sn1-Lpc (20:1) (No5), encoded by ATP10A.
- 1-Dihomo-Linolenoylglycerophosphocholine (20:3, Delta 8, 11, 14), Lysopc A C20:3 [extracellular] -> 1-Dihomo-Linolenoylglycerophosphocholine (20:3, Delta 8, 11, 14), Lysopc A C20:3 [cytosol]. Transport of 1-Dihomo-Linolenoylglycerophosphocholine (20:3, Delta 8, 11, 14), Lysopc A C20:3, Vescicular (EC 3.6.3.44, 3.6.3.1), no gene assigned.
- ATP + H2O + 1-Dihomo-Linolenoylglycerophosphocholine (20:3, Delta 8, 11, 14), Lysopc A C20:3 -> pmet_PCHOLN203_HSABCt in the cytosol. Transport of 1-Dihomo-Linolenoylglycerophosphocholine (20:3, Delta 8, 11, 14), Lysopc A C20:3 (arm), encoded by ABCB4 or ATP8B1 or ATP8B2 or ABCA1 or ATP10A.
- 9.4162e-05 prot_P21439 [extracellular] + pmet_PCHOLN203_HSABCt [cytosol] -> ADP [cytosol] + H+ [cytosol] + Pi [cytosol] + 1-Dihomo-Linolenoylglycerophosphocholine (20:3, Delta 8, 11, 14), Lysopc A C20:3 [extracellular]. Transport of 1-Dihomo-Linolenoylglycerophosphocholine (20:3, Delta 8, 11, 14), Lysopc A C20:3 (No1), encoded by ABCB4.
- 2.1786e-06 prot_O43520 [extracellular] + pmet_PCHOLN203_HSABCt [cytosol] -> ADP [cytosol] + H+ [cytosol] + Pi [cytosol] + 1-Dihomo-Linolenoylglycerophosphocholine (20:3, Delta 8, 11, 14), Lysopc A C20:3 [extracellular]. Transport of 1-Dihomo-Linolenoylglycerophosphocholine (20:3, Delta 8, 11, 14), Lysopc A C20:3 (No2), encoded by ATP8B1.
- 2.1786e-06 prot_P98198 [extracellular] + pmet_PCHOLN203_HSABCt [cytosol] -> ADP [cytosol] + H+ [cytosol] + Pi [cytosol] + 1-Dihomo-Linolenoylglycerophosphocholine (20:3, Delta 8, 11, 14), Lysopc A C20:3 [extracellular]. Transport of 1-Dihomo-Linolenoylglycerophosphocholine (20:3, Delta 8, 11, 14), Lysopc A C20:3 (No3), encoded by ATP8B2.
- 9.4162e-05 prot_O95477 [extracellular] + pmet_PCHOLN203_HSABCt [cytosol] -> ADP [cytosol] + H+ [cytosol] + Pi [cytosol] + 1-Dihomo-Linolenoylglycerophosphocholine (20:3, Delta 8, 11, 14), Lysopc A C20:3 [extracellular]. Transport of 1-Dihomo-Linolenoylglycerophosphocholine (20:3, Delta 8, 11, 14), Lysopc A C20:3 (No4), encoded by ABCA1.
- 2.1786e-06 prot_O60312 [extracellular] + pmet_PCHOLN203_HSABCt [cytosol] -> ADP [cytosol] + H+ [cytosol] + Pi [cytosol] + 1-Dihomo-Linolenoylglycerophosphocholine (20:3, Delta 8, 11, 14), Lysopc A C20:3 [extracellular]. Transport of 1-Dihomo-Linolenoylglycerophosphocholine (20:3, Delta 8, 11, 14), Lysopc A C20:3 (No5), encoded by ATP10A.
- 1-Eicosatetraenoylglycerophosphocholine (Delta 8, 11, 14, 17), Sn1-Lpc (20:4) [extracellular] -> 1-Eicosatetraenoylglycerophosphocholine (Delta 8, 11, 14, 17), Sn1-Lpc (20:4) [cytosol]. Transport of 1-Eicosatetraenoylglycerophosphocholine (Delta 8, 11, 14, 17), Sn1-Lpc (20:4), Vescicular (EC 3.6.3.44, 3.6.3.1), no gene assigned.
- ATP + H2O + 1-Eicosatetraenoylglycerophosphocholine (Delta 8, 11, 14, 17), Sn1-Lpc (20:4) -> pmet_PCHOLN204_HSABCt in the cytosol. Transport of 1-Eicosatetraenoylglycerophosphocholine (Delta 8, 11, 14, 17), Sn1-Lpc (20:4) (arm), encoded by ABCB4 or ATP8B1 or ATP8B2 or ABCA1 or ATP10A.
- 9.4162e-05 prot_P21439 [extracellular] + pmet_PCHOLN204_HSABCt [cytosol] -> ADP [cytosol] + H+ [cytosol] + Pi [cytosol] + 1-Eicosatetraenoylglycerophosphocholine (Delta 8, 11, 14, 17), Sn1-Lpc (20:4) [extracellular]. Transport of 1-Eicosatetraenoylglycerophosphocholine (Delta 8, 11, 14, 17), Sn1-Lpc (20:4) (No1), encoded by ABCB4.
- 2.1786e-06 prot_O43520 [extracellular] + pmet_PCHOLN204_HSABCt [cytosol] -> ADP [cytosol] + H+ [cytosol] + Pi [cytosol] + 1-Eicosatetraenoylglycerophosphocholine (Delta 8, 11, 14, 17), Sn1-Lpc (20:4) [extracellular]. Transport of 1-Eicosatetraenoylglycerophosphocholine (Delta 8, 11, 14, 17), Sn1-Lpc (20:4) (No2), encoded by ATP8B1.
- 2.1786e-06 prot_P98198 [extracellular] + pmet_PCHOLN204_HSABCt [cytosol] -> ADP [cytosol] + H+ [cytosol] + Pi [cytosol] + 1-Eicosatetraenoylglycerophosphocholine (Delta 8, 11, 14, 17), Sn1-Lpc (20:4) [extracellular]. Transport of 1-Eicosatetraenoylglycerophosphocholine (Delta 8, 11, 14, 17), Sn1-Lpc (20:4) (No3), encoded by ATP8B2.
- 9.4162e-05 prot_O95477 [extracellular] + pmet_PCHOLN204_HSABCt [cytosol] -> ADP [cytosol] + H+ [cytosol] + Pi [cytosol] + 1-Eicosatetraenoylglycerophosphocholine (Delta 8, 11, 14, 17), Sn1-Lpc (20:4) [extracellular]. Transport of 1-Eicosatetraenoylglycerophosphocholine (Delta 8, 11, 14, 17), Sn1-Lpc (20:4) (No4), encoded by ABCA1.
- 2.1786e-06 prot_O60312 [extracellular] + pmet_PCHOLN204_HSABCt [cytosol] -> ADP [cytosol] + H+ [cytosol] + Pi [cytosol] + 1-Eicosatetraenoylglycerophosphocholine (Delta 8, 11, 14, 17), Sn1-Lpc (20:4) [extracellular]. Transport of 1-Eicosatetraenoylglycerophosphocholine (Delta 8, 11, 14, 17), Sn1-Lpc (20:4) (No5), encoded by ATP10A.
- 1-Eicosapentenoylglycerophosphocholine (Delta 5, 8, 11, 14, 17), Sn1-Lpc (20:5) [extracellular] -> 1-Eicosapentenoylglycerophosphocholine (Delta 5, 8, 11, 14, 17), Sn1-Lpc (20:5) [cytosol]. Transport of 1-Eicosapentenoylglycerophosphocholine (Delta 5, 8, 11, 14, 17), Sn1-Lpc (20:5), Vescicular (EC 3.6.3.44, 3.6.3.1), no gene assigned.
- ATP + H2O + 1-Eicosapentenoylglycerophosphocholine (Delta 5, 8, 11, 14, 17), Sn1-Lpc (20:5) -> pmet_PCHOLN205_HSABCt in the cytosol. Transport of 1-Eicosapentenoylglycerophosphocholine (Delta 5, 8, 11, 14, 17), Sn1-Lpc (20:5) (arm), encoded by ABCB4 or ATP8B1 or ATP8B2 or ABCA1 or ATP10A.
- 9.4162e-05 prot_P21439 [extracellular] + pmet_PCHOLN205_HSABCt [cytosol] -> ADP [cytosol] + H+ [cytosol] + Pi [cytosol] + 1-Eicosapentenoylglycerophosphocholine (Delta 5, 8, 11, 14, 17), Sn1-Lpc (20:5) [extracellular]. Transport of 1-Eicosapentenoylglycerophosphocholine (Delta 5, 8, 11, 14, 17), Sn1-Lpc (20:5) (No1), encoded by ABCB4.
- 2.1786e-06 prot_O43520 [extracellular] + pmet_PCHOLN205_HSABCt [cytosol] -> ADP [cytosol] + H+ [cytosol] + Pi [cytosol] + 1-Eicosapentenoylglycerophosphocholine (Delta 5, 8, 11, 14, 17), Sn1-Lpc (20:5) [extracellular]. Transport of 1-Eicosapentenoylglycerophosphocholine (Delta 5, 8, 11, 14, 17), Sn1-Lpc (20:5) (No2), encoded by ATP8B1.
- 2.1786e-06 prot_P98198 [extracellular] + pmet_PCHOLN205_HSABCt [cytosol] -> ADP [cytosol] + H+ [cytosol] + Pi [cytosol] + 1-Eicosapentenoylglycerophosphocholine (Delta 5, 8, 11, 14, 17), Sn1-Lpc (20:5) [extracellular]. Transport of 1-Eicosapentenoylglycerophosphocholine (Delta 5, 8, 11, 14, 17), Sn1-Lpc (20:5) (No3), encoded by ATP8B2.
- 9.4162e-05 prot_O95477 [extracellular] + pmet_PCHOLN205_HSABCt [cytosol] -> ADP [cytosol] + H+ [cytosol] + Pi [cytosol] + 1-Eicosapentenoylglycerophosphocholine (Delta 5, 8, 11, 14, 17), Sn1-Lpc (20:5) [extracellular]. Transport of 1-Eicosapentenoylglycerophosphocholine (Delta 5, 8, 11, 14, 17), Sn1-Lpc (20:5) (No4), encoded by ABCA1.
- 2.1786e-06 prot_O60312 [extracellular] + pmet_PCHOLN205_HSABCt [cytosol] -> ADP [cytosol] + H+ [cytosol] + Pi [cytosol] + 1-Eicosapentenoylglycerophosphocholine (Delta 5, 8, 11, 14, 17), Sn1-Lpc (20:5) [extracellular]. Transport of 1-Eicosapentenoylglycerophosphocholine (Delta 5, 8, 11, 14, 17), Sn1-Lpc (20:5) (No5), encoded by ATP10A.
- 1-Docosatetraenoylglycerophosphocholine (Delta 7, 10, 13, 16), Sn1-Lpc (22:4) [extracellular] -> 1-Docosatetraenoylglycerophosphocholine (Delta 7, 10, 13, 16), Sn1-Lpc (22:4) [cytosol]. Transport of 1-Docosatetraenoylglycerophosphocholine (Delta 7, 10, 13, 16), Sn1-Lpc (22:4), Vescicular (EC 3.6.3.44, 3.6.3.1), no gene assigned.
- ATP + H2O + 1-Docosatetraenoylglycerophosphocholine (Delta 7, 10, 13, 16), Sn1-Lpc (22:4) -> pmet_PCHOLN224_HSABCt in the cytosol. Transport of 1-Docosatetraenoylglycerophosphocholine (Delta 7, 10, 13, 16), Sn1-Lpc (22:4) (arm), encoded by ABCB4 or ATP8B1 or ATP8B2 or ABCA1 or ATP10A.
- 9.4162e-05 prot_P21439 [extracellular] + pmet_PCHOLN224_HSABCt [cytosol] -> ADP [cytosol] + H+ [cytosol] + Pi [cytosol] + 1-Docosatetraenoylglycerophosphocholine (Delta 7, 10, 13, 16), Sn1-Lpc (22:4) [extracellular]. Transport of 1-Docosatetraenoylglycerophosphocholine (Delta 7, 10, 13, 16), Sn1-Lpc (22:4) (No1), encoded by ABCB4.